One subsystem of unknown_taxon_SEED_model (freiburgermsu/CommScores), a genome-scale metabolic model of an organism or community that the file does not name: 37 reactions and 61 genes.
The model file names no subsystems; reactions are grouped by the subsystem or pathway that their identifiers have in BiGG, VMH, KEGG or MetaCyc, so a group may be only a fragment of its pathway.

1. Uroporphyrinogen I carboxy-lyase, EC 4.1.1.37
   4 H+ + UroporphyrinogenI -> 4 CO2 + CoproporphyrinogenI  (cytosol)
   Genes: PK_S18_assembly.RAST.CDS.86 or PK_S18_assembly.RAST.CDS.86_mRNA

2. S-Adenosyl-L-methionine:precorrin-4 C20-methyltransferase, EC 2.1.1.130
   S-Adenosyl-L-methionine + Precorrin 2 <-> S-Adenosyl-homocysteine + H+ + Precorrin 3A  (cytosol)
   Genes: PK_S18_assembly.RAST.CDS.297 or PK_S18_assembly.RAST.CDS.297_mRNA

3. Precorrin 5 <=> Precorrin 6X, EC 2.1.1.152
   H2O + S-Adenosyl-L-methionine + Precorrin 5 <-> S-Adenosyl-homocysteine + Acetate + 2 H+ + Precorrin 6A  (cytosol)
   Genes: PK_S18_assembly.RAST.CDS.5419 or PK_S18_assembly.RAST.CDS.5419_mRNA

4. S-adenosyl-L-methionine:precorrin-4 C11 methyltransferase, EC 2.1.1.133
   S-Adenosyl-L-methionine + Precorrin 4 <-> S-Adenosyl-homocysteine + H+ + Precorrin 5  (cytosol)
   Genes: PK_S18_assembly.RAST.CDS.5260 or PK_S18_assembly.RAST.CDS.5260_mRNA

5. S-Adenosyl-L-methionine:precorrin-3B C17-methyltransferase, EC 2.1.1.131
   S-Adenosyl-L-methionine + Precorrin 3B <-> S-Adenosyl-homocysteine + 2 H+ + Precorrin 4  (cytosol)
   Genes: PK_S18_assembly.RAST.CDS.298

6. precorrin-6Y:NADP+ oxidoreductase, EC 1.3.1.54
   NADP + Precorrin 6B <-> NADPH + H+ + Precorrin 6A  (cytosol)
   Genes: PK_S18_assembly.RAST.CDS.293 or PK_S18_assembly.RAST.CDS.293_mRNA

7. precorrin-3A,NADH:oxygen oxidoreductase (20-hydroxylating), EC 1.14.13.83
   NADH + O2 + 2 H+ + Precorrin 3A -> H2O + NAD + Precorrin 3B  (cytosol)
   Genes: PK_S18_assembly.RAST.CDS.295

8. ATP:cob(I)yrinic acid-a,c-diamide Cobeta-adenosyltransferase, EC 2.5.1.17
   ATP + H+ + Cob(I)yrinate diamide -> Triphosphate + Adenosyl cobyrinate diamide  (cytosol)
   Genes: PK_S18_assembly.RAST.CDS.3396 or (PK_S18_assembly.RAST.CDS.4841 or PK_S18_assembly.RAST.CDS.4841_mRNA)

9. ATP:cob(I)alamin Co-beta-adenosyltransferase, EC 2.5.1.17
   ATP + Cbl <-> Calomide + Triphosphate  (cytosol)
   Genes: PK_S18_assembly.RAST.CDS.3396 or (PK_S18_assembly.RAST.CDS.4841 or PK_S18_assembly.RAST.CDS.4841_mRNA)

10. Adenosylcobalamin 5'-phosphate synthase, EC 2.7.8.26
   alpha-Ribazole + Adenosylcobinamide-GDP <-> H+ + GMP + Calomide  (cytosol)
   Genes: PK_S18_assembly.RAST.CDS.3405 or PK_S18_assembly.RAST.CDS.3405_mRNA

11. adenosylcobyric acid synthase (glutamine-hydrolysing), EC 6.3.5.10
   4 H2O + 4 ATP + 4 L-Glutamine + Adenosyl cobyrinate diamide -> 4 ADP + 4 Phosphate + 4 L-Glutamate + 4 H+ + Adenosylcobyric acid  (cytosol)
   Genes: PK_S18_assembly.RAST.CDS.3401 or PK_S18_assembly.RAST.CDS.3401_mRNA

12. adenosylcobyric acid:(R)-1-aminopropan-2-yl phosphate ligase, EC 6.3.1.10
   ATP + (R)-1-Aminopropan-2-yl phosphate + Adenosylcobyric acid -> ADP + Phosphate + H+ + Adenosyl cobinamide phosphate  (cytosol)
   Genes: PK_S18_assembly.RAST.CDS.3399 or PK_S18_assembly.RAST.CDS.3399_mRNA

13. Adenosyl cobinamide phosphate guanyltransferase, EC 2.7.7.62
   GTP + Adenosyl cobinamide phosphate -> PPi + H+ + Adenosylcobinamide-GDP  (cytosol)
   Genes: PK_S18_assembly.RAST.CDS.3402

14. adenosylcobyric acid:(R)-1-aminopropan-2-ol ligase (ADP-forming), EC 6.3.1.10
   ATP + 1-Aminopropan-2-ol + Adenosylcobyric acid -> ADP + Phosphate + H+ + Adenosyl cobinamide  (cytosol)
   Genes: PK_S18_assembly.RAST.CDS.3399 or PK_S18_assembly.RAST.CDS.3399_mRNA

15. Adenosyl cobinamide kinase, EC 2.7.1.156
   ATP + Adenosyl cobinamide -> ADP + H+ + Adenosyl cobinamide phosphate  (cytosol)
   Genes: PK_S18_assembly.RAST.CDS.3402

16. rxn04413, EC 2.7.1.156
   GTP + Adenosyl cobinamide -> GDP + H+ + Adenosyl cobinamide phosphate  (cytosol)
   Genes: PK_S18_assembly.RAST.CDS.3402

17. 5 aminolevulinate hydro lyase adding 5 aminolevulinate and cyclizing porphobilinogen forming, EC 4.2.1.24
   2 5-Aminolevulinate -> 2 H2O + H+ + Porphobilinogen  (cytosol)
   Genes: PK_S18_assembly.RAST.CDS.1679 or PK_S18_assembly.RAST.CDS.1679_mRNA

18. porphobilinogen 4 2 carboxyethyl 3 carboxymethylpyrrol 2 ylmethyltransferase hydrolysing, EC 2.5.1.61, 4.3.1.8
   H2O + 4 Porphobilinogen -> 4 NH3 + Hydroxymethylbilane  (cytosol)
   Genes: PK_S18_assembly.RAST.CDS.2039 or PK_S18_assembly.RAST.CDS.2039_mRNA

19. Hydroxymethylbilane hydro-lyase(cyclizing), EC 4.2.1.75
   Hydroxymethylbilane <-> H2O + UroporphyrinogenIII  (cytosol)
   Genes: PK_S18_assembly.RAST.CDS.2040 or PK_S18_assembly.RAST.CDS.2040_mRNA

20. Uroporphyrinogen-III carboxy-lyase, EC 4.1.1.37
   4 H+ + UroporphyrinogenIII -> 4 CO2 + CoproporphyrinogenIII  (cytosol)
   Genes: PK_S18_assembly.RAST.CDS.86 or PK_S18_assembly.RAST.CDS.86_mRNA

21. coproporphyrinogen III S adenosyl L methionine oxidoreductasedecarboxylating, EC 1.3.98.3, 1.3.99.22
   2 S-Adenosyl-L-methionine + CoproporphyrinogenIII -> 2 CO2 + 2 L-Methionine + ProtoporphyrinogenIX + 2 5'-Deoxyadenosine  (cytosol)
   Genes: PK_S18_assembly.RAST.CDS.4598 or PK_S18_assembly.RAST.CDS.4598_mRNA

22. Coproporphyrinogen:oxygen oxidoreductase(decarboxylating), EC 1.3.3.3
   O2 + 2 H+ + CoproporphyrinogenIII -> 2 H2O + 2 CO2 + ProtoporphyrinogenIX  (cytosol)
   Genes: PK_S18_assembly.RAST.CDS.1823 or PK_S18_assembly.RAST.CDS.1823_mRNA

23. S-Adenosyl-L-methionine:uroporphyrin-III C-methyltransferase, EC 1.3.1.76
   NAD + Precorrin 2 <-> NADH + 2 H+ + Sirohydrochlorin  (cytosol)
   Genes: PK_S18_assembly.RAST.CDS.6141

24. S-Adenosyl-L-methionine:uroporphyrin-III C-methyltransferase, EC 4.99.1.4
   2 H+ + Siroheme <-> Sirohydrochlorin + Fe2+  (cytosol)
   Genes: PK_S18_assembly.RAST.CDS.6141

25. Fe(II):oxygen oxidoreductase, EC 1.16.3.1
   O2 + 4 H+ + 4 Fe2+ -> 2 H2O + 4 fe3  (cytosol)
   Genes: PK_S18_assembly.RAST.CDS.5012 or PK_S18_assembly.RAST.CDS.5012_mRNA or PK_S18_assembly.RAST.CDS.5331 or PK_S18_assembly.RAST.CDS.5331_mRNA

26. protoheme ferro lyase protoporphyrin forming, EC 4.99.1.1
   Protoporphyrin + Fe2+ <-> Heme + 2 H+  (cytosol)
   Genes: (PK_S18_assembly.RAST.CDS.2986 or PK_S18_assembly.RAST.CDS.2986_mRNA) or (PK_S18_assembly.RAST.CDS.6239 or PK_S18_assembly.RAST.CDS.6239_mRNA)

27. protoheme IX farnesyltransferase, EC 2.5.1.-
   H2O + Heme + Farnesyldiphosphate -> PPi + H+ + hemeO  (cytosol)
   Genes: PK_S18_assembly.RAST.CDS.1784 or PK_S18_assembly.RAST.CDS.2350

28. rxn05121
   hemeO <-> hemeA  (cytosol)
   Genes: PK_S18_assembly.RAST.CDS.1785 or PK_S18_assembly.RAST.CDS.1785_mRNA

29. L-threonine-O-3-phosphate carboxy-lyase, EC 4.1.1.81
   H+ + L-Threonine phosphate -> CO2 + (R)-1-Aminopropan-2-yl phosphate  (cytosol)
   Genes: PK_S18_assembly.RAST.CDS.3400 or PK_S18_assembly.RAST.CDS.3400_mRNA

30. (S)-4-Amino-5-oxopentanoate 4,5-aminomutase, EC 5.4.3.8
   5-Aminolevulinate <-> L-Glutamate1-semialdehyde  (cytosol)
   Genes: PK_S18_assembly.RAST.CDS.2897 or PK_S18_assembly.RAST.CDS.2897_mRNA

31. S Adenosyl L methionine 1 precorrin 6Y C5 15 methyltransferase C 12 decarboxylating, EC 2.1.1.132
   2 S-Adenosyl-L-methionine + Precorrin 6B -> CO2 + 2 S-Adenosyl-homocysteine + 2 H+ + Precorrin 8  (cytosol)
   Genes: PK_S18_assembly.RAST.CDS.294 or PK_S18_assembly.RAST.CDS.294_mRNA

32. Precorrin 8X 11,12-methylmutase, EC 5.4.1.2, 5.4.99.61
   3 H+ + Precorrin 8 <-> Hydrogenobyrinate  (cytosol)
   Genes: PK_S18_assembly.RAST.CDS.296 or PK_S18_assembly.RAST.CDS.296_mRNA

33. ATP:cobinamide Cobeta-adenosyltransferase, EC 2.5.1.17
   ATP + H+ + Cobinamide -> Triphosphate + Adenosyl cobinamide  (cytosol)
   Genes: PK_S18_assembly.RAST.CDS.3396 or (PK_S18_assembly.RAST.CDS.4841 or PK_S18_assembly.RAST.CDS.4841_mRNA) or PK_S18_assembly.RAST.CDS.3396

34. cobyrinate L glutamine amido ligase ADP forming, EC 6.3.5.11
   2 H2O + 2 ATP + 2 L-Glutamine + Cobyrinate -> 2 ADP + 2 Phosphate + 2 L-Glutamate + 2 H+ + Cob(II)yrinate diamide  (cytosol)
   Genes: PK_S18_assembly.RAST.CDS.3397 or PK_S18_assembly.RAST.CDS.3397_mRNA

35. hydrogenobyrinic-acid-a,c-diamide:cobalt cobalt-ligase (ADP-forming), EC 6.6.1.2
   H2O + ATP + Co2+ + Hydrogenobyrinate diamide <-> ADP + Phosphate + 5 H+ + Cob(II)yrinate diamide  (cytosol)
   Genes: PK_S18_assembly.RAST.CDS.5254 or PK_S18_assembly.RAST.CDS.5254_mRNA

36. Nicotinate nucleotide dimethylbenzimidazole phospho D ribosyltransferase, EC 2.4.2.21
   Nicotinate ribonucleotide + Dimethylbenzimidazole <-> H+ + Niacin + alpha-Ribazole 5'-phosphate  (cytosol)
   Genes: PK_S18_assembly.RAST.CDS.3403 or PK_S18_assembly.RAST.CDS.3403_mRNA

37. alpha-ribazole 5-phosphate phosphatase, EC 3.1.3.73
   H2O + alpha-Ribazole 5'-phosphate -> Phosphate + alpha-Ribazole  (cytosol)
   Genes: PK_S18_assembly.RAST.CDS.3404 or PK_S18_assembly.RAST.CDS.3404_mRNA

Subsystem: Porphyrin and chlorophyll metabolism